Pathway: Biosynthesis of nucleotide sugars - Fusarium poae
KEGG pathway fpoa01250
Organism: Fusarium poae (Eukaryotes > Fungi > Ascomycetes > Sordariomycetes)
Genes are placed on KEGG's reference pathway by orthology. The organism may not use every step.
Class: Pathway map

## UDP-GlcNAc biosynthesis, eukaryotes, Fru-6P => UDP-GlcNAc (module M00892, complete in this genome)
1. D-Fructose 6-phosphate => D-Glucosamine 6-phosphate. L-Glutamine + D-Fructose 6-phosphate <=> L-Glutamate + D-Glucosamine 6-phosphate (R00768, EC 2.6.1.16). Catalysed by glutamine---fructose-6-phosphate transaminase (isomerizing): GFA1 (FPOAC1_001287).
2. D-Glucosamine 6-phosphate => N-Acetyl-D-glucosamine 6-phosphate. Acetyl-CoA + D-Glucosamine 6-phosphate <=> CoA + N-Acetyl-D-glucosamine 6-phosphate (R02058, EC 2.3.1.4). Catalysed by glucosamine-phosphate N-acetyltransferase: FPOAC1_005107.
3. N-Acetyl-D-glucosamine 6-phosphate <=> N-Acetyl-alpha-D-glucosamine 1-phosphate (R08193, EC 5.4.2.3). Catalysed by phosphoacetylglucosamine mutase: FPOAC1_001219.
4. N-Acetyl-alpha-D-glucosamine 1-phosphate => UDP-N-acetyl-alpha-D-glucosamine. UTP + N-Acetyl-alpha-D-glucosamine 1-phosphate <=> Diphosphate + UDP-N-acetyl-alpha-D-glucosamine (R00416, EC 2.7.7.23). Catalysed by UDP-N-acetylglucosamine/UDP-N-acetylgalactosamine diphosphorylase: FPOAC1_000922.

## UDP-Glc biosynthesis, Glc => UDP-Glc (module M00549, complete in this genome)
1. alpha-D-Glucose => alpha-D-Glucose 6-phosphate. ATP + alpha-D-Glucose <=> ADP + alpha-D-Glucose 6-phosphate (R01786, EC 2.7.1.1). Catalysed by hexokinase: FPOAC1_000519, FPOAC1_004498, FPOAC1_004906, FPOAC1_005363, FPOAC1_011550.
2. alpha-D-Glucose 6-phosphate => D-Glucose 1-phosphate. D-Glucose 1-phosphate <=> alpha-D-Glucose 6-phosphate (R00959, EC 5.4.2.2). Catalysed by phosphoglucomutase: FPOAC1_000406.
3. D-Glucose 1-phosphate => UDP-glucose. UTP + D-Glucose 1-phosphate <=> Diphosphate + UDP-glucose (R00289, EC 2.7.7.9). Catalysed by UTP--glucose-1-phosphate uridylyltransferase: FYU1 (FPOAC1_000543).

## GDP-Man biosynthesis, Man => GDP-Man (module M01015, complete in this genome)
1. D-Mannose => D-Mannose 6-phosphate. ATP + D-Mannose <=> ADP + D-Mannose 6-phosphate (R01326, EC 2.7.1.1). Catalysed by hexokinase: FPOAC1_000519, FPOAC1_004498, FPOAC1_004906, FPOAC1_005363, FPOAC1_011550.
2. D-Mannose 6-phosphate <=> D-Mannose 1-phosphate (R01818, EC 5.4.2.8). Catalysed by phosphomannomutase: FPOAC1_006178, PMM1 (FPOAC1_010880).
3. D-Mannose 1-phosphate => GDP-mannose. GTP + D-Mannose 1-phosphate <=> Diphosphate + GDP-mannose (R00885, EC 2.7.7.13). Catalysed by mannose-1-phosphate guanylyltransferase: MPG1 (FPOAC1_004905), FPOAC1_008329.

## UDP-Gal biosynthesis, Gal => UDP-Gal (module M00554, complete in this genome)
1. alpha-D-Galactose => alpha-D-Galactose 1-phosphate. ATP + alpha-D-Galactose <=> ADP + alpha-D-Galactose 1-phosphate (R01092, EC 2.7.1.6). Catalysed by galactokinase: FPOAC1_006529.
2. alpha-D-Galactose 1-phosphate => UDP-alpha-D-galactose. UDP-glucose + alpha-D-Galactose 1-phosphate <=> D-Glucose 1-phosphate + UDP-alpha-D-galactose (R00955, EC 2.7.7.12). Catalysed by UDPglucose--hexose-1-phosphate uridylyltransferase: GAL7 (FPOAC1_007984).

## UDP-GlcA/GalA biosynthesis, UDP-Glc => UDP-GlcA => UDP-GalA (module M00999, complete in this genome)
1. UDP-glucose => UDP-glucuronate. UDP-glucose + H2O + 2 NAD+ <=> UDP-glucuronate + 2 NADH + 2 H+ (R00286, EC 1.1.1.22). Catalysed by UDPglucose 6-dehydrogenase: FPOAC1_006689.
2. UDP-glucuronate <=> UDP-D-galacturonate (R01385, EC 5.1.3.6). Catalysed by UDP-glucuronate 4-epimerase: FPOAC1_005403.

## UDP-Galf biosynthesis, UDP-Glc => UDP-Galf (module M01004, complete in this genome)
1. UDP-glucose <=> UDP-alpha-D-galactose (R00291, EC 5.1.3.2). Catalysed by UDP-glucose 4-epimerase: FPOAC1_007961.
2. UDP-alpha-D-galactose <=> UDP-alpha-D-galactofuranose (R00505, EC 5.4.99.9). Catalysed by UDP-galactopyranose mutase: FPOAC1_008961.

## UDP-L-Rha biosynthesis, UDP-Glc => UDP-L-Rha (module M01021, partly present)
1. UDP-glucose => UDP-4-dehydro-6-deoxy-D-glucose. Reaction R00293. No gene is listed for this step.
2. UDP-4-dehydro-6-deoxy-D-glucose <=> UDP-4-keto-rhamnose (R08704, EC 1.1.1.-, 5.1.3.-). Catalysed by 3,5-epimerase/4-reductase: FPOAC1_004302.
3. UDP-4-keto-rhamnose => UDP-L-rhamnose. UDP-4-keto-rhamnose + NADPH + H+ <=> UDP-L-rhamnose + NADP+ (R08705, EC 1.1.1.-). Catalysed by 3,5-epimerase/4-reductase: FPOAC1_004302.

## Further reactions
- N-Acetylneuraminate 9-phosphate => N-Acetylneuraminate. N-Acetylneuraminate 9-phosphate + H2O <=> N-Acetylneuraminate + Orthophosphate (R01805, EC 3.1.3.29). Catalysed by N-acylneuraminate-9-phosphatase: FPOAC1_009762.
- D-Fructose 6-phosphate <=> D-Mannose 6-phosphate. D-Mannose 6-phosphate <=> D-Fructose 6-phosphate (R00772, EC 5.3.1.8). Catalysed by mannose-6-phosphate isomerase: FPOAC1_006958, FPOAC1_008351.
- N-Acetyl-alpha-D-galactosamine 1-phosphate => UDP-N-acetyl-D-galactosamine. UTP + N-Acetyl-alpha-D-galactosamine 1-phosphate <=> Diphosphate + UDP-N-acetyl-D-galactosamine (R10183, EC 2.7.7.83). Catalysed by UDP-N-acetylglucosamine/UDP-N-acetylgalactosamine diphosphorylase: FPOAC1_000922.
- UDP-glucuronate => UDP-D-xylose. UDP-glucuronate <=> UDP-D-xylose + CO2 (R01384, EC 4.1.1.35). Catalysed by UDP-glucuronate decarboxylase: FPOAC1_002444.
- myo-Inositol => D-Glucuronate. myo-Inositol + Oxygen <=> D-Glucuronate + H2O (R01184, EC 1.13.99.1). Catalysed by inositol oxygenase: FPOAC1_002889.
- alpha-D-Glucose 6-phosphate <=> D-Fructose 6-phosphate (R13199, EC 5.3.1.9). Catalysed by glucose-6-phosphate isomerase: PGI1 (FPOAC1_008804).
- D-Fructose => D-Fructose 6-phosphate. ATP + D-Fructose <=> ADP + D-Fructose 6-phosphate (R00760, EC 2.7.1.1). Catalysed by hexokinase: FPOAC1_000519, FPOAC1_004498, FPOAC1_004906, FPOAC1_005363, FPOAC1_011550.
- D-Glucosamine => D-Glucosamine 6-phosphate. ATP + D-Glucosamine <=> ADP + D-Glucosamine 6-phosphate (R01961, EC 2.7.1.1). Catalysed by hexokinase: FPOAC1_000519, FPOAC1_004498, FPOAC1_004906, FPOAC1_005363, FPOAC1_011550.

## Modules complete in this genome
- UDP-Glc biosynthesis, Glc => UDP-Glc (M00549)
- UDP-Gal biosynthesis, Gal => UDP-Gal (M00554)
- UDP-GlcNAc biosynthesis, eukaryotes, Fru-6P => UDP-GlcNAc (M00892)
- UDP-GlcA/GalA biosynthesis, UDP-Glc => UDP-GlcA => UDP-GalA (M00999)
- UDP-Galf biosynthesis, UDP-Glc => UDP-Galf (M01004)
- GDP-Man biosynthesis, Man => GDP-Man (M01015)
- GDP-Man biosynthesis, Fru-6P => GDP-Man (M01000)
